585502.3 (emmamglass/ProbioticsAndWomensHealth): Transport
Organism: Hallella bergensis DSM 17361
45 reactions.
The model file names no subsystems; reactions are grouped by the subsystem or pathway that their identifiers have in BiGG, VMH, KEGG or MetaCyc, so a group may be only a fragment of its pathway.

1. Thiamin Transport (Plasma Membrane) (rxn11006_c)
   Thiamin [extracellular] ⇌ Thiamin [cytosol]

2. Nonpolar-Amino-Acid-Transporting Atpase (rxn05168_c), EC 3.6.3.22
   L-Valine [extracellular] + H2O [extracellular] + ATP [cytosol] → ADP [cytosol] + Phosphate [cytosol] + H+ [cytosol] + L-Valine [cytosol]

3. Trans-Rxnbwi-115362.Ce.Maizeexp.Val_Val (rxn05245_c)
   L-Valine [extracellular] ⇌ L-Valine [cytosol]

4. Cotransport of L-leucine and H+ (rxn46214_c)
   2 H+ [extracellular] + 2 L-Leucine [extracellular] ⇌ 2 H+ [cytosol] + 2 L-Leucine [cytosol]

5. Cotransport of L-phenylalanine and H+ (rxn40745_c)
   2 L-Phenylalanine [extracellular] + 2 H+ [extracellular] ⇌ 2 L-Phenylalanine [cytosol] + 2 H+ [cytosol]

6. Cotransport of L-alanine and H+ (rxn47859_c)
   2 L-Alanine [extracellular] + 2 H+ [extracellular] ⇌ 2 L-Alanine [cytosol] + 2 H+ [cytosol]

7. Trithionate Reductase (rxn30532_c)
   Trithionate [extracellular] + Ubiquinol-8 [extracellular] ⇌ Sulfite [cytosol] + H2S2O3 [cytosol] + Ubiquinone-8 [cytosol]

8. deoxyadenosine transport via diffusion (extracellular to periplasm) (rxn08293_c)
   Deoxyadenosine [extracellular] ⇌ Deoxyadenosine [cytosol]

9. deoxycytidine transport via diffusion (extracellular to periplasm) (rxn08317_c)
   Deoxycytidine [extracellular] ⇌ Deoxycytidine [cytosol]

10. Chloride/Proton Antiport (rxn08233_c)
   2 Cl- [extracellular] + H+ [extracellular] ⇌ H+ [cytosol] + 2 Cl- [cytosol]

11. Folate Transport (Plasma Membrane) (rxn29888_c)
   Folate [extracellular] ⇌ Folate [cytosol]

12. Nonpolar-Amino-Acid-Transporting Atpase (rxn18585_c), EC 3.6.3.22
   L-Tryptophan [extracellular] + H2O [extracellular] + ATP [cytosol] → ADP [cytosol] + Phosphate [cytosol] + L-Tryptophan [cytosol] + H+ [cytosol]

13. Pantothenate transport via diffusion (extracellular to periplasm) (rxn09166_c)
   PAN [extracellular] ⇌ PAN [cytosol]

14. calcium efflux  via ABC system (rxn05513_c), EC 3.6.3.-, 3.6.3.8, 7.2.2.h
   H2O [extracellular] + ATP [cytosol] + Ca2+ [extracellular] ⇌ Ca2+ [cytosol] + ADP [cytosol] + Phosphate [cytosol] + H+ [cytosol]

15. JM_Cre_733 (rxn34088_c)
   Oxaloacetate [extracellular] + Citrate [extracellular] + H+ [extracellular] ⇌ Oxaloacetate [cytosol] + H+ [cytosol] + Citrate [cytosol]

16. Orotate transport via proton symport (2 H) (periplasm) (rxn09049_c)
   Orotate [extracellular] + 2 H+ [extracellular] ⇌ 2 H+ [cytosol] + Orotate [cytosol]

17. Monosaccharide-Transporting Atpase (rxn05549_c), EC 3.6.3.17
   Thyminose [extracellular] + H2O [extracellular] + ATP [cytosol] → ADP [cytosol] + Phosphate [cytosol] + H+ [cytosol] + Thyminose [cytosol]

18. D-Glucose 6-phosphate transport via proton symport (rxn12575_c)
   D-glucose-6-phosphate [extracellular] + H+ [extracellular] ⇌ H+ [cytosol] + D-glucose-6-phosphate [cytosol]

19. Glucose-6-phosphate transport via phosphate antiport (rxn05563_c)
   D-glucose-6-phosphate [extracellular] + 2 Phosphate [extracellular] ⇌ 2 Phosphate [cytosol] + D-glucose-6-phosphate [cytosol]

20. Light_rxn_1 (rxn31584_c)
   2 NADPH [cytosol] + O2 [cytosol] + 14 H+ [cytosol] → 2 H2O [extracellular] + 2 NADP [cytosol] + 12 H+ [extracellular]

21. Riboflavin reversible mitochondrial transport (rxn09715_c)
   Riboflavin [extracellular] ⇌ Riboflavin [cytosol]

22. Cotransport of L-cysteine and H+ (rxn47074_c)
   2 L-Cysteine [extracellular] + 2 H+ [extracellular] ⇌ 2 H+ [cytosol] + 2 L-Cysteine [cytosol]

23. Oxaloacetate Decarboxylase (na pump) (rxn30509_c)
   Oxaloacetate [extracellular] + H+ [extracellular] + 2 Na+ [extracellular] ⇌ CO2 [cytosol] + Pyruvate [cytosol] + 2 Na+ [cytosol]

24. Mg2+-Importing Atpase (rxn08924_c), EC 3.6.3.2, 7.2.2.m
   Mg [extracellular] + H2O [extracellular] + ATP [cytosol] → ADP [cytosol] + Phosphate [cytosol] + H+ [cytosol] + Mg [cytosol]

25. TRANS-RXN-227.cm (rxn29082_c)
   Citrulline [extracellular] ⇌ Citrulline [cytosol]

26. Abc-Type Manganese Permease Complex (rxn05149_c), EC 3.6.3.35, 3.A.1.15.-, 7.2.2.c
   Mn2+ [extracellular] + H2O [extracellular] + ATP [cytosol] ⇌ Mn2+ [cytosol] + ADP [cytosol] + Phosphate [cytosol] + H+ [cytosol]

27. ATP phosphohydrolase (polar-amino-acid-importing) (rxn18579_c), EC 3.6.3.21
   L-Tyrosine [extracellular] + H2O [extracellular] + ATP [cytosol] → ADP [cytosol] + Phosphate [cytosol] + H+ [cytosol] + L-Tyrosine [cytosol]

28. Rxnbwi-115367.Ce (rxn05166_c)
   Co2+ [extracellular] + H2O [extracellular] + ATP [cytosol] ⇌ ADP [cytosol] + Phosphate [cytosol] + H+ [cytosol] + Co2+ [cytosol]

29. Nonpolar-Amino-Acid-Transporting Atpase (rxn05165_c), EC 3.6.3.22
   L-Proline [extracellular] + H2O [extracellular] + ATP [cytosol] → ADP [cytosol] + Phosphate [cytosol] + H+ [cytosol] + L-Proline [cytosol]

30. nitrite Reductase (Ubiquinole-8, periplasm) (rxn09018_c)
   Nitrite [extracellular] + H+ [extracellular] + 3 Ubiquinol-8 [extracellular] → 2 H2O [cytosol] + NH3 [cytosol] + 3 Ubiquinone-8 [cytosol]

31. TRANS-RXN0-240.cp (rxn29122_c)
   BIOT [extracellular] ⇌ BIOT [cytosol]

32. Fructose transport via PEP:Pyr PTS (f6p generating) (periplasm) (rxn08535_c)
   D-Fructose [extracellular] + Phosphoenolpyruvate [cytosol] → Pyruvate [cytosol] + D-fructose-6-phosphate [cytosol]

33. Cotransport of L-methionine and H+ (rxn47471_c)
   2 L-Methionine [extracellular] + 2 H+ [extracellular] ⇌ 2 L-Methionine [cytosol] + 2 H+ [cytosol]

34. Nicotinamide acid uptake (rxn32452_c)
   Nicotinamide [extracellular] ⇌ Nicotinamide [cytosol]

35. TRANS-RXN0-205.cp (rxn29112_c)
   Pyridoxol [extracellular] ⇌ Pyridoxol [cytosol]

36. L-threonine transport via diffusion (extracellular to periplasm) (rxn09307_c)
   L-Threonine [extracellular] ⇌ L-Threonine [cytosol]

37. Cotransport of L-histidine and H+ (rxn44825_c)
   2 H+ [extracellular] + 2 L-Histidine [extracellular] ⇌ 2 H+ [cytosol] + 2 L-Histidine [cytosol]

38. L-lysine transport in via proton symport (periplasm) (rxn08854_c)
   L-Lysine [extracellular] + H+ [extracellular] ⇌ L-Lysine [cytosol] + H+ [cytosol]

39. sodium independent glutamine/arginine exchange (rxn27379_c)
   L-Arginine [extracellular] + L-Glutamine [extracellular] ⇌ L-Arginine [cytosol] + L-Glutamine [cytosol]

40. Trans-Rxnbwi-115362.Ce.Maizeexp.Asn_Asn (rxn05220_c)
   L-Asparagine [extracellular] ⇌ L-Asparagine [cytosol]

41. aspartate-glutamate peroxisomal shuttle (rxn09865_c)
   L-Glutamate [extracellular] + L-Aspartate [extracellular] ⇌ L-Glutamate [cytosol] + L-Aspartate [cytosol]

42. D-Glucose Transport Via Pep:Pyr Pts (rxn05226_c)
   D-Glucose [extracellular] + Phosphoenolpyruvate [cytosol] → Pyruvate [cytosol] + D-glucose-6-phosphate [cytosol]

43. Cotransport of L-glycine and H+ (rxn42058_c)
   2 Glycine [extracellular] + 2 H+ [extracellular] ⇌ 2 Glycine [cytosol] + 2 H+ [cytosol]

44. L-isoleucine transport via diffusion (extracellular to periplasm) (rxn08747_c)
   L-Isoleucine [extracellular] ⇌ L-Isoleucine [cytosol]

45. Cotransport of L-serine and H+ (rxn42988_c)
   2 L-Serine [extracellular] + 2 H+ [extracellular] ⇌ 2 L-Serine [cytosol] + 2 H+ [cytosol]